Glyoxylate Metabolism in an organism or community that the file does not name
Subsystem of bg11-EX_photon_e:478.046-treatment_3h_34.5Context_Model (extrevaro/e-merlin), a genome-scale metabolic model of an organism or community that the file does not name. It holds 3 reactions and 6 genes.
The model file names no subsystems; reactions are grouped by the subsystem or pathway that their identifiers have in BiGG, VMH, KEGG or MetaCyc, so a group may be only a fragment of its pathway.

1. Glycerate kinase, EC 2.7.1.31
   ATP C10H12N5O13P3 + (R)-Glycerate -> ADP C10H12N5O10P2 + H+ + 3-Phospho-D-glycerate  (cytosol)
   Genes: SGL_RS06360

2. Glycolate dehydrogenase (NAD), EC 1.1.1.26, 1.1.1.29, 1.1.1.79
   Nicotinamide adenine dinucleotide + Glycolate C2H3O3 -> H+ + Nicotinamide adenine dinucleotide - reduced + Glyoxylate  (cytosol)
   Genes: (SGL_RS03315 and SGL_RS04800 and SGL_RS09800) or (SGL_RS03315 and SGL_RS04800 and SGL_RS13765)

3. Glyoxalate carboligase, EC 4.1.1.47
   H+ + 2 Glyoxylate -> CO2 + 2-Hydroxy-3-oxopropanoate  (cytosol)
   Genes: SGL_RS09150

Genes: SGL_RS06360, SGL_RS09150, SGL_RS03315, SGL_RS04800, SGL_RS09800, SGL_RS13765